One subsystem of Gut microbiome atlas model msp_0015, a genome-scale metabolic model of Roseburia faecis (metagenomic species pangenome msp_0015): 20 reactions.
The model file names no subsystems; reactions are grouped by the subsystem or pathway that their identifiers have in BiGG, VMH, KEGG or MetaCyc, so a group may be only a fragment of its pathway.

1. ATP:oxaloacetate carboxy-lyase (transphosphorylating), EC 4.1.1.49
   ATP + Oxaloacetate + H+ → ADP + CO2 + Phosphoenolpyruvate  (cytosol)

2. ATP:pyruvate O2-phosphotransferase, EC 2.7.1.40
   ADP + Phosphoenolpyruvate → ATP + Pyruvate  (cytosol)

3. pyruvate:thiamin diphosphate acetaldehydetransferase, EC 1.2.4.1, 2.2.1.6, 4.1.1.1
   Pyruvate + TPP + H+ → CO2 + 2-Hydroxyethyl-ThPP  (cytosol)

4. (S)-Lactate:NAD+ oxidoreductase, EC 1.1.1.27
   NADH + Pyruvate + H+ → NAD + L-Lactate  (cytosol)

5. pyruvate:ferredoxin 2-oxidoreductase (CoA-acetylating), EC 1.2.7.1
   CoA + Pyruvate + 2 Oxidizedferredoxin → CO2 + Acetyl-CoA + 2 H+ + 2 Reducedferredoxin  (cytosol)

6. acetyl-CoA:enzyme N6-(dihydrolipoyl)lysine S-acetyltransferase, EC 2.3.1.12
   Acetyl-CoA + Dihydrolipoamide ⇌ CoA + S-Acetyldihydrolipoamide  (cytosol)

7. 2-Phospho-D-glycerate hydro-lyase, EC 4.2.1.11
   2-Phospho-D-glycerate ⇌ H2O + Phosphoenolpyruvate  (cytosol)

8. Ethanol:NADP+ oxidoreductase, EC 1.1.1.2, 1.1.1.71
   NADP + Ethanol ⇌ NADPH + H+ + Acetaldehyde  (cytosol)

9. Ethanol:NAD+ oxidoreductase, EC 1.1.1.1, 1.1.1.71
   NAD + Ethanol ⇌ NADH + H+ + Acetaldehyde  (cytosol)

10. alpha-D-Glucose 1-phosphate 1,6-phosphomutase, EC 5.4.2.2, 5.4.2.5
   Glucose-1-phosphate ⇌ D-glucose-6-phosphate  (cytosol)

11. alpha-D-Glucose 6-phosphate ketol-isomerase, EC 5.1.3.15, 5.3.1.9
   D-glucose-6-phosphate ⇌ beta-D-Glucose 6-phosphate  (cytosol)

12. beta-D-Glucose 6-phosphate ketol-isomerase, EC 5.3.1.9
   beta-D-Glucose 6-phosphate ⇌ D-fructose-6-phosphate  (cytosol)

13. D-Glyceraldehyde-3-phosphate ketol-isomerase, EC 5.3.1.1
   Glyceraldehyde3-phosphate ⇌ Glycerone-phosphate  (cytosol)

14. D-Glyceraldehyde-3-phosphate:NAD+ oxidoreductase(phosphorylating), EC 1.2.1.12, 1.2.1.13, 1.2.1.59
   NAD + Phosphate + Glyceraldehyde3-phosphate ⇌ NADH + 1,3-Bisphospho-D-glycerate  (cytosol)

15. ATP:3-phospho-D-glycerate 1-phosphotransferase, EC 2.7.2.3
   ADP + 1,3-Bisphospho-D-glycerate → ATP + H+ + 3-Phosphoglycerate  (cytosol)

16. 2-Phospho-D-glycerate 2,3-phosphomutase, EC 5.4.2.1, 5.4.2.4
   2-Phospho-D-glycerate ⇌ 3-Phosphoglycerate  (cytosol)

17. alpha-D-Glucose 1-epimerase, EC 5.1.3.3
   D-Glucose ⇌ beta-D-Glucose  (cytosol)

18. ATP:D-glucose 6-phosphotransferase, EC 2.7.1.1, 2.7.1.2
   ATP + beta-D-Glucose → ADP + beta-D-Glucose 6-phosphate  (cytosol)

19. Arbutin 6-phosphate glucohydrolase, EC 3.2.1.86
   H2O + Arbutin-6P → Quinol + beta-D-Glucose 6-phosphate  (cytosol)

20. Salicin 6-phosphate glucohydrolase, EC 3.2.1.86
   H2O + Salicin-6P → beta-D-Glucose 6-phosphate + Saligenin  (cytosol)

Subsystem: Glycolysis / Gluconeogenesis